SRR22360841_bin.2 (ParkinsonLab/Chicken_microbiome): L-lysine biosynthesis I
Organism: an organism or community that the file does not name
4 reactions and 3 genes.

reaction | equation | compartment | EC | gene rule | PMID
rxn01974_c0: LL-2,6-Diaminoheptanedioate 2-epimerase | LL-2,6-Diaminopimelate <=> meso-2,6-Diaminopimelate | cytosol | 5.1.1.7 | k141_14315_991_248 | -
rxn02928_c0: 2,3,4,5-Tetrahydrodipicolinate:NAD+ oxidoreductase | H+ + NADH + (2S,4S)-4-Hydroxy-2,3,4,5-tetrahydrodipicolinate => H2O + NAD + tetrahydrodipicolinate | cytosol | 1.17.1.8, 1.3.1.26 | k141_6102_35_772 | -
rxn02929_c0: 2,3,4,5-Tetrahydrodipicolinate:NADP+ oxidoreductase | H+ + NADPH + (2S,4S)-4-Hydroxy-2,3,4,5-tetrahydrodipicolinate => H2O + NADP + tetrahydrodipicolinate | cytosol | 1.17.1.8, 1.3.1.26 | k141_6102_35_772 | -
rxn03087_c0: N-Succinyl-L-2,6-diaminoheptanedioate:2-oxoglutarate amino-transferase | 2-Oxoglutarate + N-Succinyl-L-2,6-diaminopimelate <=> L-Glutamate + N-Succinyl-L-2-amino-6-oxopimelate | cytosol | 2.6.1.17 | k141_22166_719_1882 | -

Genes: k141_14315_991_248, k141_6102_35_772, k141_22166_719_1882